Cardiolipin Biosynthesis CL(i-13:0/18:2(9Z,11Z)/a-17:0/a-17:0)[rac] (SMP0407474)

Organism: Mus musculus
Category: Metabolite Pathway / Metabolic

Description
Cardiolipin (CL) is an important component of the inner mitochondrial membrane where it constitutes about 20% of the total lipid composition. It is essential for the optimal function of numerous enzymes that are involved in mitochondrial energy metabolism (Wikipedia). Cardiolipin biosynthesis occurs mainly in the mitochondria, but there also exists an alternative synthesis route for CDP-diacylglycerol that takes place in the endoplasmic reticulum. This second route may supplement this pathway. All membrane-localized enzymes are coloured dark green in the image. First, dihydroxyacetone phosphate (or glycerone phosphate) from glycolysis is used by the cytosolic enzyme glycerol-3-phosphate dehydrogenase [NAD(+)] to synthesize sn-glycerol 3-phosphate. Second, the mitochondrial outer membrane enzyme glycerol-3-phosphate acyltransferase esterifies an acyl-group to the sn-1 position of sn-glycerol 3-phosphate to form 1-acyl-sn-glycerol 3-phosphate (lysophosphatidic acid or LPA). Third, the enzyme 1-acyl-sn-glycerol-3-phosphate acyltransferase converts LPA into phosphatidic acid (PA or 1,2-diacyl-sn-glycerol 3-phosphate) by esterifying an acyl-group to the sn-2 position of the glycerol backbone. PA is then transferred to the inner mitochondrial membrane to continue cardiolipin synthesis. Fourth, magnesium-dependent phosphatidate cytidylyltransferase catalyzes the conversion of PA into CDP-diacylglycerol. Fifth, CDP-diacylglycerol--glycerol-3-phosphate 3-phosphatidyltransferase synthesizes phosphatidylglycerophosphate (PGP). Sixth, phosphatidylglycerophosphatase and protein-tyrosine phosphatase dephosphorylates PGP to form phosphatidylglycerol (PG). Last, cardiolipin synthase catalyzes the synthesis of cardiolipin by transferring a phosphatidyl group from a second CDP-diacylglycerol to PG. It requires a divalent metal cation cofactor.

References
PMID 3027100, PMID 3755721, PMID 3015943, PMID 1721057, PMID 16682971, PMID 16141072